A KEGG organism pathway
Organism: Escherichia coli B REL606 (Prokaryotes > Bacteria > Enterobacteria > Escherichia)
Projected from a reference pathway through KEGG orthologs, so not all of it need apply to this organism.

Reaction sequence 1:
Step 1: L-Glutamate => 4-Aminobutanoate. L-Glutamate <=> 4-Aminobutanoate + CO2 (R00261, EC 4.1.1.15). Catalysed by glutamate decarboxylase: gadB (ECB_01451), gadA (ECB_03365).
Step 2: 4-Aminobutanoate <=> Succinate semialdehyde. 4-Aminobutanoate + 2-Oxoglutarate <=> Succinate semialdehyde + L-Glutamate (R01648, EC 2.6.1.19). Catalysed by 4-aminobutyrate aminotransferase: goaG (ECB_01279); 4-aminobutyrate aminotransferase / (S)-3-amino-2-methylpropionate transaminase / 5-aminovalerate transaminase: gabT (ECB_02518).
Step 3: Succinate semialdehyde => Succinate. Succinate semialdehyde + NAD+ + H2O <=> Succinate + NADH + H+ (R00713, EC 1.2.1.16, 1.2.1.24). Catalysed by succinate-semialdehyde dehydrogenase / glutarate-semialdehyde dehydrogenase: gabD (ECB_02517); succinate-semialdehyde dehydrogenase: yneI (ECB_01482). Alternatively: Succinate semialdehyde + NADP+ + H2O <=> Succinate + NADPH + H+ (R00714, EC 1.2.1.16, 1.2.1.79). Catalysed by succinate-semialdehyde dehydrogenase / glutarate-semialdehyde dehydrogenase: gabD; succinate-semialdehyde dehydrogenase: yneI.

Further reactions:
  L-Glutamate <=> Ammonia + 2-Oxoglutarate. L-Glutamate + NADP+ + H2O <=> 2-Oxoglutarate + Ammonia + NADPH + H+ (R00248, EC 1.4.1.13, 1.4.1.4). Catalysed by glutamate dehydrogenase (NADP+): gdhA (ECB_01730); glutamate synthase (NADPH) large chain: gltB (ECB_03077); glutamate synthase (NADPH) small chain: gltD (ECB_03078).
  L-Glutamine + 2-Oxoglutarate => L-Glutamate. 2 L-Glutamate + NADP+ <=> L-Glutamine + 2-Oxoglutarate + NADPH + H+ (R00114, EC 1.4.1.13). Catalysed by glutamate synthase (NADPH) large chain: gltB; glutamate synthase (NADPH) small chain: gltD.
  L-Glutamate => L-Glutamine. ATP + L-Glutamate + Ammonia <=> ADP + Orthophosphate + L-Glutamine (R00253, EC 6.3.1.2). Catalysed by glutamine synthetase: glnA (ECB_03755).
  L-Glutamine => Ammonia + L-Glutamate. L-Glutamine + H2O <=> L-Glutamate + Ammonia (R00256, EC 3.5.1.2, 6.3.5.5). Catalysed by glutaminase: ybaS (ECB_00436), yneH (ECB_01481); carbamoyl-phosphate synthase large subunit: carB (ECB_00037); carbamoyl-phosphate synthase small subunit: carA (ECB_00036).
  L-Glutamine => Carbamoyl phosphate. 2 ATP + L-Glutamine + HCO3- + H2O <=> 2 ADP + Orthophosphate + L-Glutamate + Carbamoyl phosphate (R00575, EC 6.3.5.5). Catalysed by carbamoyl-phosphate synthase large subunit: carB; carbamoyl-phosphate synthase small subunit: carA.
  2-Oxoglutaramate => 2-Oxoglutarate. 2-Oxoglutaramate + H2O <=> 2-Oxoglutarate + Ammonia (R00269, EC 3.5.1.3). Catalysed by omega-amidase: yafV (ECB_00214).
  L-Glutamine => D-Glucosamine 6-phosphate. L-Glutamine + D-Fructose 6-phosphate <=> L-Glutamate + D-Glucosamine 6-phosphate (R00768, EC 2.6.1.16). Catalysed by glutamine---fructose-6-phosphate transaminase (isomerizing): glmS (ECB_03613).
  L-Glutamine => 5-Phosphoribosylamine. 5-Phosphoribosylamine + Diphosphate + L-Glutamate <=> L-Glutamine + 5-Phospho-alpha-D-ribose 1-diphosphate + H2O (R01072, EC 2.4.2.14). Catalysed by amidophosphoribosyltransferase: purF (ECB_02237).
  (S)-1-Pyrroline-5-carboxylate <=> L-Glutamate. (S)-1-Pyrroline-5-carboxylate + NAD+ + 2 H2O <=> L-Glutamate + NADH + H+ (R00707, EC 1.2.1.88). Catalysed by RHH-type transcriptional regulator, proline utilization regulon repressor / proline dehydrogenase / delta 1-pyrroline-5-carboxylate dehydrogenase: putA (ECB_01017).
  (S)-1-Pyrroline-5-carboxylate <=> L-Glutamate. (S)-1-Pyrroline-5-carboxylate + NADP+ + 2 H2O <=> L-Glutamate + NADPH + H+ (R00708, EC 1.2.1.88). Catalysed by RHH-type transcriptional regulator, proline utilization regulon repressor / proline dehydrogenase / delta 1-pyrroline-5-carboxylate dehydrogenase: putA.
  L-Alanine <=> Pyruvate. L-Alanine + 2-Oxoglutarate <=> Pyruvate + L-Glutamate (R00258, EC 2.6.1.2). Catalysed by alanine-synthesizing transaminase: yfbQ (ECB_02215).
  2-Oxosuccinamate => Oxaloacetate. 2-Oxosuccinamate + H2O <=> Oxaloacetate + Ammonia (R00348, EC 3.5.1.3). Catalysed by omega-amidase: yafV.
  L-Aspartate <=> Oxaloacetate. L-Aspartate + 2-Oxoglutarate <=> Oxaloacetate + L-Glutamate (R00355, EC 2.6.1.1). Catalysed by aspartate aminotransferase: aspC (ECB_00932).
  L-Aspartate => Oxaloacetate. L-Aspartate + H2O + Oxygen <=> Oxaloacetate + Ammonia + Hydrogen peroxide (R00357, EC 1.4.3.16). Catalysed by L-aspartate oxidase: nadB (ECB_02468).
  L-Aspartate => L-Asparagine. ATP + L-Aspartate + Ammonia <=> AMP + Diphosphate + L-Asparagine (R00483, EC 6.3.1.1). Catalysed by aspartate--ammonia ligase: asnA (ECB_03628).
  L-Asparagine => L-Aspartate. L-Asparagine + H2O <=> L-Aspartate + Ammonia (R00485, EC 3.5.1.1). Catalysed by L-asparaginase: ansA (ECB_01736), ansB (ECB_02787); L-asparaginase / beta-aspartyl-peptidase: ybiK (ECB_00795).
  L-Aspartate => Fumarate. L-Aspartate <=> Fumarate + Ammonia (R00490, EC 4.3.1.1). Catalysed by aspartate ammonia-lyase: aspA (ECB_04009).
  L-Aspartate <=> L-Asparagine. ATP + L-Aspartate + L-Glutamine + H2O <=> AMP + Diphosphate + L-Asparagine + L-Glutamate (R00578, EC 6.3.5.4). Catalysed by asparagine synthase (glutamine-hydrolysing): asnB (ECB_00631).
  L-Aspartate => N6-(1,2-Dicarboxyethyl)-AMP. GTP + IMP + L-Aspartate <=> GDP + Orthophosphate + N6-(1,2-Dicarboxyethyl)-AMP (R01135, EC 6.3.4.4). Catalysed by adenylosuccinate synthase: purA (ECB_04044).
  N6-(1,2-Dicarboxyethyl)-AMP => Fumarate. N6-(1,2-Dicarboxyethyl)-AMP <=> Fumarate + AMP (R01083, EC 4.3.2.2). Catalysed by adenylosuccinate lyase: purB (ECB_01129).
  L-Aspartate => N-Carbamoyl-L-aspartate. Carbamoyl phosphate + L-Aspartate <=> Orthophosphate + N-Carbamoyl-L-aspartate (R01397, EC 2.1.3.2). Catalysed by aspartate carbamoyltransferase catalytic subunit: pyrB (ECB_04113); aspartate carbamoyltransferase regulatory subunit: pyrI (ECB_04112).
  L-Aspartate => N-(L-Arginino)succinate. ATP + L-Citrulline + L-Aspartate <=> AMP + Diphosphate + N-(L-Arginino)succinate (R01954, EC 6.3.4.5). Catalysed by argininosuccinate synthase: argG (ECB_03038).
  N-(L-Arginino)succinate => Fumarate. N-(L-Arginino)succinate <=> Fumarate + L-Arginine (R01086, EC 4.3.2.1). Catalysed by argininosuccinate lyase: argH (ECB_03845).

Compounds on the reference map, across all species:
Ammonia; Pyruvate; L-Glutamate; 2-Oxoglutarate; Oxaloacetate; L-Alanine; Succinate; L-Aspartate; L-Glutamine; Fumarate; L-Asparagine; Citrate; Carbamoyl phosphate; Succinate semialdehyde; 4-Aminobutanoate; D-Glucosamine 6-phosphate; D-Aspartate; N-Carbamoyl-L-aspartate; 2-Oxoglutaramate; N-Acetyl-L-aspartate; 2-Oxosuccinamate; 5-Phosphoribosylamine; N-(L-Arginino)succinate; N6-(1,2-Dicarboxyethyl)-AMP; (S)-1-Pyrroline-5-carboxylate; N-Acetylaspartylglutamate; beta-Citryl-L-glutamate; N-Acetylaspartylglutamylglutamate

Name of this pathway: Alanine, aspartate and glutamate metabolism - Escherichia coli B REL606
KEGG pathway ebr00250
Class: Metabolism > Amino acid metabolism

Modules complete in this genome:
  GABA (gamma-Aminobutyrate) shunt (M00027)

Related pathways:
  Glycolysis / Gluconeogenesis; Citrate cycle (TCA cycle); Arginine biosynthesis; Purine metabolism; Pyrimidine metabolism; Glycine, serine and threonine metabolism; Monobactam biosynthesis; Lysine biosynthesis; Arginine and proline metabolism; Histidine metabolism; beta-Alanine metabolism; Cyanoamino acid metabolism; D-Amino acid metabolism; Glutathione metabolism; Amino sugar and nucleotide sugar metabolism; Pyruvate metabolism; Glyoxylate and dicarboxylate metabolism; Butanoate metabolism; C5-Branched dibasic acid metabolism; Nicotinate and nicotinamide metabolism; Pantothenate and CoA biosynthesis; Porphyrin metabolism; Nitrogen metabolism
